Lactobacillus casei A2-362 (Tjmoutinho/Lactobacillus): Inositol phosphate metabolism
Organism: Lacticaseibacillus casei
6 reactions and 6 genes.
The model file names no subsystems; reactions are grouped by the subsystem or pathway that their identifiers have in BiGG, VMH, KEGG or MetaCyc, so a group may be only a fragment of its pathway.

1. 1D-myo-Inositol 1-phosphate phosphohydrolase, EC 3.1.3.25
   H2O + Inositol 1-phosphate -> Phosphate + L-Inositol  (cytosol)
   Genes: 1051653_._4_._peg_._1899

2. ATP:1D-myo-inositol-1,3,4,6-tetrakisphosphate 5-phosphotransferase, EC 2.7.1.140
   ATP + Inositol 1,3,4,6-tetrakisphosphate <-> ADP + Inositol 1,3,4,5,6-pentakisphosphate  (cytosol)
   Genes: 1051653_._4_._peg_._2351 or 1051653_._4_._peg_._80

3. 1D-myo-Inositol 4-phosphate phosphohydrolase, EC 3.1.3.25
   H2O + Inositol 4-phosphate -> Phosphate + L-Inositol  (cytosol)
   Genes: 1051653_._4_._peg_._1899

4. 2,4,6/3,5-Pentahydroxycyclohexanone hydro-lyase, EC 4.2.1.44
   2-Inosose -> H2O + DKDI  (cytosol)
   Genes: 1051653_._4_._peg_._2857

5. 3D-(3,5/4)-Trihydroxycyclohexane-1,2-dione acylhydrolase (decyclizing), EC 3.7.1.-, 3.7.1.22
   H2O + DKDI -> H+ + 5-Deoxy glucuronic acid  (cytosol)
   Genes: 1051653_._4_._peg_._2854

6. 5-Deoxy-glucuranate isomerase, EC 5.3.1.-
   5-Deoxy glucuronic acid <-> DKH  (cytosol)
   Genes: 1051653_._4_._peg_._2852